beta-Alanine metabolism in Yarrowia lipolytica CLIB122
Subsystem of blankName (JBiaggi/GECKO), a genome-scale metabolic model of Yarrowia lipolytica CLIB122. It holds 4 reactions and 4 genes.

1. aldehyde dehydrogenase (3-aminopropanal, NAD) (172_EXP_1)
   NAD + 3-aminopropanal + H2O + 1.71933 prot_Q6C9V7 => 2 H+_p+1 + NADH + beta-alanine  (cytoplasm)
   Genes: YALI0D07942g

2. L-aspartate 1-carboxy-lyase (beta-alanine-forming) (R00489)
   H+_p+1 + L-aspartate + 19.8332 prot_Q6CE40 => beta-alanine + carbon dioxide  (cytoplasm)
   Genes: YALI0B18759g

3. aldehyde dehydrogenase (3-aminopropanal, NAD) (172_EXP_2)
   NAD + 3-aminopropanal + H2O + 1.18082 prot_Q6C2W9 => 2 H+_p+1 + NADH + beta-alanine  (cytoplasm)
   Genes: YALI0F04444g

4. deoxyhypusine synthase, cytosolic/mitochondrial (331)
   H2O [cytoplasm] + spermidine [cytoplasm] + ubiquinone-6 [mitochondrion] + 0.158511 prot_Q6CG56 [cytoplasm] => 4-aminobutanal [cytoplasm] + trimethylenediamine [cytoplasm] + ubiquinol-6 [mitochondrion]
   Genes: YALI0B00726g